lb-wt_stationary_phaseContext_Model (extrevaro/e-merlin): Cysteine Metabolism
Organism: Pseudomonas putida KT2440
6 reactions and 14 genes.
The model file names no subsystems; reactions are grouped by the subsystem or pathway that their identifiers have in BiGG, VMH, KEGG or MetaCyc, so a group may be only a fragment of its pathway.

1. Alanyl aminopeptidase (cys-gly) (AMPTASECG), EC 3.4.11.1, 3.4.11.2, 3.4.11.23
   Cys Gly C5H10N2O3S + H2O => L-Cysteine + Glycine  (cytosol)
   Genes: PP_0980 or PP_2017

2. L-cysteine sulfinic acid desulfurase (CYSSADS), EC 4.1.1.12, 4.4.1.1
   3-Sulfino-L-alanine + 2 H+ => L-Alanine + Sulfur dioxide  (cytosol)
   Genes: PP_1529

3. Phosphoadenylyl-sulfate reductase (glutaredoxin) (PAPSR2), EC 1.8.4.8
   Glutaredoxin (reduced) + 3'-Phosphoadenylyl sulfate => 2 H+ + Glutaredoxin (oxidized) + Adenosine 3',5'-bisphosphate + Sulfite  (cytosol)
   Genes: (PP_2328 and PP_2958) or (PP_2328 and PP_5054)

4. Sulfite reductase (NADPH2) (SULR), EC 1.8.1.2
   5 H+ + 3 NADPH + Sulfite => 3 H2O + Hydrogen sulfide + 3 NADP+  (cytosol)
   Genes: PP_0860 and PP_2371

5. Cysteine synthase (CYSS), EC 2.5.1.47, 2.5.1.65
   O-Acetyl-L-serine + Hydrogen sulfide => Acetate + L-Cysteine + H+  (cytosol)
   Genes: PP_1654 or PP_4571

6. Serine O-acetyltransferase (SERAT_copy2), EC 2.3.1.30
   Acetyl-CoA + L-Serine => O-Acetyl-L-serine + CoA  (cytosol)
   Genes: PP_0228 or PP_0840 or PP_1110 or PP_3136

Genes: PP_0980, PP_2017, PP_1654, PP_4571, PP_1529, PP_2328, PP_2958, PP_5054, PP_0860, PP_2371, PP_0228, PP_0840, PP_1110, PP_3136